blankName (saracardoso/Metabolic_Models): Omega-3 fatty acid metabolism
Organism: Homo sapiens
75 reactions and 53 genes.

1. MAR02472, EC 1.14.19.-
   H+ + linolenoyl-CoA + NADPH + O2 -> (6Z,9Z,12Z,15Z)-octadecatetraenoyl-CoA + 2 H2O + NADP+  (cytosol)
   Genes: FADS2 or FADS1 or FADS3 Closed in the default model.

2. MAR02475, EC 2.3.1.199
   (6Z,9Z,12Z,15Z)-octadecatetraenoyl-CoA + H+ + malonyl-CoA -> 3-keto-eicosa-8,11,14,17-all-cis-tetraenoyl-CoA + CO2 + CoA  (cytosol)
   Genes: ELOVL5 or ELOVL1 or ELOVL4 or ELOVL3 or ELOVL7 or ELOVL6 or ELOVL2
   Evidence: PMID 10970790, 10970790
   MetaNetX MNXR103792

3. MAR02478, EC 1.1.1.330
   3-keto-eicosa-8,11,14,17-all-cis-tetraenoyl-CoA + H+ + NADPH -> 3(S)-hydroxy-all-cis-8,11,14,17-eicosatetraenoyl-CoA + NADP+  (cytosol)
   Genes: HSD17B12
   Evidence: PMID 10970790, 10970790
   MetaNetX MNXR103794

4. MAR02480, EC 4.2.1.134
   3(S)-hydroxy-all-cis-8,11,14,17-eicosatetraenoyl-CoA -> eicosa-(2E,8Z,11Z,14Z,17Z)-pentaenoyl-CoA + H2O  (cytosol)
   Genes: HACD3 or HIGD2A or HACD1 or HACD4 or HACD2
   Evidence: PMID 10970790, 10970790
   MetaNetX MNXR103795

5. MAR02482, EC 1.3.1.93
   eicosa-(2E,8Z,11Z,14Z,17Z)-pentaenoyl-CoA + H+ + NADPH -> (8Z,11Z,14Z,17Z)-eicosatetraenoyl-CoA + NADP+  (cytosol)
   Genes: TECR or TECRL
   Evidence: PMID 10970790, 10970790
   MetaNetX MNXR103790

6. MAR02484, EC 1.14.19.-
   (8Z,11Z,14Z,17Z)-eicosatetraenoyl-CoA + H+ + NADPH + O2 -> (5Z,8Z,11Z,14Z,17Z)-eicosapentaenoyl-CoA + 2 H2O + NADP+  (cytosol)
   Genes: FADS2 or FADS1 or FADS3 Closed in the default model.

7. MAR02486, EC 2.3.1.199
   (5Z,8Z,11Z,14Z,17Z)-eicosapentaenoyl-CoA + H+ + malonyl-CoA -> 3-oxo-docosa-7,10,13,16,19-all-cis-pentaenoyl-CoA + CO2 + CoA  (cytosol)
   Genes: ELOVL5 or ELOVL1 or ELOVL4 or ELOVL3 or ELOVL7 or ELOVL6 or ELOVL2
   Evidence: PMID 10970790, 10970790
   MetaNetX MNXR103797

8. MAR02489, EC 1.1.1.330
   3-oxo-docosa-7,10,13,16,19-all-cis-pentaenoyl-CoA + H+ + NADPH -> 3(S)-hydroxy-docosa-7,10,13,16,19-all-cis-pentaenoyl-CoA + NADP+  (cytosol)
   Genes: HSD17B12
   Evidence: PMID 10970790, 10970790
   MetaNetX MNXR103798

9. MAR02491, EC 4.2.1.134
   3(S)-hydroxy-docosa-7,10,13,16,19-all-cis-pentaenoyl-CoA -> 2-trans-7,10,13,16,19-all-cis-docosahexaenoyl-CoA + H2O  (cytosol)
   Genes: HACD3 or HIGD2A or HACD1 or HACD4 or HACD2
   Evidence: PMID 10970790, 10970790
   MetaNetX MNXR103799

10. MAR02493, EC 1.3.1.93
   2-trans-7,10,13,16,19-all-cis-docosahexaenoyl-CoA + H+ + NADPH -> (7Z,10Z,13Z,16Z,19Z)-docosapentaenoyl-CoA + NADP+  (cytosol)
   Genes: TECR or TECRL
   Evidence: PMID 10970790, 10970790
   MetaNetX MNXR103796

11. MAR02495
   (7Z,10Z,13Z,16Z,19Z)-docosapentaenoyl-CoA + H+ + NADPH + O2 -> (4Z,7Z,10Z,13Z,16Z,19Z)-docosahexaenoyl-CoA + 2 H2O + NADP+  (cytosol)

12. MAR02497, EC 2.3.1.199
   (7Z,10Z,13Z,16Z,19Z)-docosapentaenoyl-CoA + H+ + malonyl-CoA -> 3-oxo-tetracosa-9,12,15,18,21-all-cis-pentaenoyl-CoA + CO2 + CoA  (cytosol)
   Genes: ELOVL5 or ELOVL1 or ELOVL4 or ELOVL3 or ELOVL7 or ELOVL6 or ELOVL2
   Evidence: PMID 10970790, 10970790
   MetaNetX MNXR103801

13. MAR02499, EC 1.1.1.330
   3-oxo-tetracosa-9,12,15,18,21-all-cis-pentaenoyl-CoA + H+ + NADPH -> 3(S)-hydroxy-tetracosa-9,12,15,18,21-all-cis-pentaenoyl-CoA + NADP+  (cytosol)
   Genes: HSD17B12
   Evidence: PMID 10970790, 10970790
   MetaNetX MNXR103802

14. MAR02501, EC 4.2.1.134
   3(S)-hydroxy-tetracosa-9,12,15,18,21-all-cis-pentaenoyl-CoA -> 2-trans-9,12,15,18,21-all-cis-tetracosahexaenoyl-CoA + H2O  (cytosol)
   Genes: HACD3 or HIGD2A or HACD1 or HACD4 or HACD2
   Evidence: PMID 10970790, 10970790
   MetaNetX MNXR103803

15. MAR02503, EC 1.3.1.93
   2-trans-9,12,15,18,21-all-cis-tetracosahexaenoyl-CoA + H+ + NADPH -> (9Z,12Z,15Z,18Z,21Z)-tetracosapentaenoyl-CoA + NADP+  (cytosol)
   Genes: TECR or TECRL
   Evidence: PMID 10970790, 10970790
   MetaNetX MNXR103800

16. MAR02505, EC 1.14.19.3
   (9Z,12Z,15Z,18Z,21Z)-tetracosapentaenoyl-CoA + H+ + NADH + O2 -> (6Z,9Z,12Z,15Z,18Z,21Z)-tetracosahexaenoyl-CoA + 2 H2O + NAD+  (cytosol)
   Genes: FADS2 or FADS1 or FADS3

17. MAR02515, EC 2.3.1.199
   (8Z,11Z,14Z,17Z)-eicosatetraenoyl-CoA + H+ + malonyl-CoA -> 3-oxo-docosa-10,13,16,19-all-cis-tetraenoyl-CoA + CO2 + CoA  (cytosol)
   Genes: ELOVL5 or ELOVL1 or ELOVL4 or ELOVL3 or ELOVL7 or ELOVL6 or ELOVL2
   Evidence: PMID 10970790, 10970790
   MetaNetX MNXR103821

18. MAR02516, EC 1.1.1.330
   3-oxo-docosa-10,13,16,19-all-cis-tetraenoyl-CoA + H+ + NADPH -> 3(S)-hydroxy-docosa-10,13,16,19-all-cis-tetraenoyl-CoA + NADP+  (cytosol)
   Genes: HSD17B12
   Evidence: PMID 10970790, 10970790
   MetaNetX MNXR103822

19. MAR02518, EC 4.2.1.134
   3(S)-hydroxy-docosa-10,13,16,19-all-cis-tetraenoyl-CoA -> H2O + trans,cis,cis,cis,cis-2,10,13,16,19-docosapentaenoyl-CoA  (cytosol)
   Genes: HACD3 or HIGD2A or HACD1 or HACD4 or HACD2
   Evidence: PMID 10970790, 10970790
   MetaNetX MNXR103823

20. MAR02520, EC 1.3.1.93
   H+ + NADPH + trans,cis,cis,cis,cis-2,10,13,16,19-docosapentaenoyl-CoA -> 10,13,16,19-docosatetraenoyl-CoA + NADP+  (cytosol)
   Genes: TECR or TECRL
   Evidence: PMID 10970790, 10970790
   MetaNetX MNXR103820

21. MAR02522, EC 2.3.1.199
   10,13,16,19-docosatetraenoyl-CoA + H+ + malonyl-CoA -> 3-oxo-tetracosa-12,15,18,21-all-cis-tetraenoyl-CoA + CO2 + CoA  (cytosol)
   Genes: ELOVL5 or ELOVL1 or ELOVL4 or ELOVL3 or ELOVL7 or ELOVL6 or ELOVL2
   Evidence: PMID 10970790, 10970790
   MetaNetX MNXR103825

22. MAR02524, EC 1.1.1.330
   3-oxo-tetracosa-12,15,18,21-all-cis-tetraenoyl-CoA + H+ + NADPH -> 3(S)-hydroxy-tetracosa-12,15,18,21-all-cis-tetraenoyl-CoA + NADP+  (cytosol)
   Genes: HSD17B12
   Evidence: PMID 10970790, 10970790
   MetaNetX MNXR103826

23. MAR02526, EC 4.2.1.134
   3(S)-hydroxy-tetracosa-12,15,18,21-all-cis-tetraenoyl-CoA -> H2O + trans,cis,cis,cis,cis-2,12,15,18,21-tetracosapentaenoyl-CoA  (cytosol)
   Genes: HACD3 or HIGD2A or HACD1 or HACD4 or HACD2
   Evidence: PMID 10970790, 10970790
   MetaNetX MNXR103827

24. MAR02528, EC 1.3.1.93
   H+ + NADPH + trans,cis,cis,cis,cis-2,12,15,18,21-tetracosapentaenoyl-CoA -> 12,15,18,21-tetracosatetraenoyl-CoA + NADP+  (cytosol)
   Genes: TECR or TECRL
   Evidence: PMID 10970790, 10970790
   MetaNetX MNXR103824

25. MAR02510, EC 1.3.3.6
   (6Z,9Z,12Z,15Z,18Z,21Z)-tetracosahexaenoyl-CoA + O2 -> delta2-THA-CoA + H2O2  (peroxisome)
   Genes: ACOX3 or ACOX1
   Evidence: PMID 11734209, 11734209

26. MAR02511, EC 4.2.1.17
   delta2-THA-CoA + H2O -> 3-hydroxy-THA-CoA  (peroxisome)
   Genes: HADHA and EHHADH and ECI1 and ECI2
   Evidence: PMID 11734209, 11734209

27. MAR02512, EC 1.1.1.35, 1.1.1.211
   3-hydroxy-THA-CoA + NAD+ -> 3-keto-THA-CoA + H+ + NADH  (peroxisome)
   Genes: ACAA1 and EHHADH and HSD17B4
   Evidence: PMID 11734209, 11734209

28. MAR02513, EC 2.3.1.16
   3-keto-THA-CoA + CoA -> (4Z,7Z,10Z,13Z,16Z,19Z)-docosahexaenoyl-CoA + acetyl-CoA  (peroxisome)
   Genes: ACAA1 and MYO5B
   Evidence: PMID 11734209, 11734209
   KEGG R07937

29. MAR02530, EC 2.3.1.199
   H+ + linolenoyl-CoA + malonyl-CoA -> 3-oxoeicosa-cis,cis,cis-11,14,17-trienoyl-CoA + CO2 + CoA  (cytosol)
   Genes: ELOVL5 or ELOVL1 or ELOVL4 or ELOVL3 or ELOVL7 or ELOVL6 or ELOVL2
   Evidence: PMID 10970790, 10970790
   MetaNetX MNXR103812

30. MAR02533, EC 1.1.1.330
   3-oxoeicosa-cis,cis,cis-11,14,17-trienoyl-CoA + H+ + NADPH -> (3S)-hydroxy-eicosa-cis,cis,cis-11,14,17-trienoyl-CoA + NADP+  (cytosol)
   Genes: HSD17B12
   Evidence: PMID 10970790, 10970790
   MetaNetX MNXR103813

31. MAR02535, EC 4.2.1.134
   (3S)-hydroxy-eicosa-cis,cis,cis-11,14,17-trienoyl-CoA -> H2O + trans,cis,cis,cis-2,11,14,17-eicosatetraenoyl-CoA  (cytosol)
   Genes: HACD3 or HIGD2A or HACD1 or HACD4 or HACD2
   Evidence: PMID 10970790, 10970790
   MetaNetX MNXR103814

32. MAR02537, EC 1.3.1.93
   H+ + NADPH + trans,cis,cis,cis-2,11,14,17-eicosatetraenoyl-CoA -> (11Z,14Z,17Z)-eicosatrienoyl-CoA + NADP+  (cytosol)
   Genes: TECR or TECRL
   Evidence: PMID 10970790, 10970790
   MetaNetX MNXR103815

33. MAR02540, EC 2.3.1.199
   (11Z,14Z,17Z)-eicosatrienoyl-CoA + H+ + malonyl-CoA -> 3-oxo-docosa-13,16,19-all-cis-trienoyl-CoA + CO2 + CoA  (cytosol)
   Genes: ELOVL5 or ELOVL1 or ELOVL4 or ELOVL3 or ELOVL7 or ELOVL6 or ELOVL2
   Evidence: PMID 10970790, 10970790
   MetaNetX MNXR103821

34. MAR02541, EC 1.1.1.330
   3-oxo-docosa-13,16,19-all-cis-trienoyl-CoA + H+ + NADPH -> 3(S)-hydroxy-docosa-13,16,19-all-cis-trienoyl-CoA + NADP+  (cytosol)
   Genes: HSD17B12
   Evidence: PMID 10970790, 10970790
   MetaNetX MNXR103822

35. MAR02542, EC 4.2.1.134
   3(S)-hydroxy-docosa-13,16,19-all-cis-trienoyl-CoA -> H2O + trans,cis,cis,cis-2,13,16,19-docosatetraenoyl-CoA  (cytosol)
   Genes: HACD3 or HIGD2A or HACD1 or HACD4 or HACD2
   Evidence: PMID 10970790, 10970790
   MetaNetX MNXR103823

36. MAR02543, EC 1.3.1.93
   H+ + NADPH + trans,cis,cis,cis-2,13,16,19-docosatetraenoyl-CoA -> 13,16,19-docosatrienoyl-CoA + NADP+  (cytosol)
   Genes: TECR or TECRL
   Evidence: PMID 10970790, 10970790
   MetaNetX MNXR103820

37. MAR02544, EC 1.13.11.34
   EPA + O2 -> 5(S)-HpEPE  (cytosol)
   Genes: ALOX5
   Evidence: PMID 10617998
   MetaNetX MNXR103921

38. MAR02545
   5(S)-HEPE + H2O <-> 5(S)-HpEPE + 2 H+  (cytosol)
   Evidence: PMID 6330066
   MetaNetX MNXR103927

39. MAR02549
   5(S)-HpEPE <-> H2O + leukotriene A5  (cytosol)
   Evidence: PMID 8847485
   MetaNetX MNXR103922

40. MAR02550
   H2O + leukotriene A5 -> 5,12-dihydroxy-(6E)-LTB5  (cytosol)
   Evidence: PMID 8847485
   MetaNetX MNXR103926

41. MAR02551, EC 3.3.2.6
   H2O + leukotriene A5 <-> leukotriene B5  (cytosol)
   Genes: LTA4H
   Evidence: PMID 6330066, 6096400
   MetaNetX MNXR103925

42. MAR02553, EC 1.14.13.30
   H+ + leukotriene B5 + NADPH + O2 -> 20-hydroxy-LTB5 + H2O + NADP+  (cytosol)
   Genes: CYP4F11 or CYP4F22 or CYP4F2 or CYP4F8 or CYP4F3
   Evidence: PMID 8847485
   MetaNetX MNXR103937

43. MAR02552, EC 4.4.1.20
   GSH + leukotriene A5 <-> leukotriene C5  (cytosol)
   Genes: LTC4S
   Evidence: PMID 6096400, 6330066
   MetaNetX MNXR103929

44. MAR02556, EC 2.3.2.2
   H2O + leukotriene C5 <-> glutamate + leukotriene D5  (cytosol)
   Genes: GGT5 or GGT1 or GGTLC2 or GGT7 or GGT2P or GGT6 or GGTLC3
   Evidence: PMID 6096400, 6330066
   MetaNetX MNXR103928

45. MAR02546, EC 1.1.1.184
   5(S)-HEPE + NADP+ <-> 5-oxo-EPE + H+ + NADPH  (cytosol)
   Genes: DHRS4 or CBR1 or CBR3
   Evidence: PMID 8847485
   MetaNetX MNXR103935

46. MAR02548, EC 1.1.1.184
   5(S)-HEPE + NADP+ <-> 5-oxo-EPE + H+ + NADPH  (peroxisome)
   Genes: DHRS4 or CBR1 or CBR3
   Evidence: PMID 8847485
   MetaNetX MNXR103935

47. MAR02555, EC 1.14.13.30
   H+ + leukotriene B5 + NADPH + O2 -> 20-hydroxy-LTB5 + H2O + NADP+  (endoplasmic reticulum)
   Genes: CYP4F11 or CYP4F22 or CYP4F2 or CYP4F8 or CYP4F3
   Evidence: PMID 8847485
   MetaNetX MNXR103937

48. MAR02557, EC 1.14.99.1
   EPA + O2 -> 15(R)-HpEPE  (cytosol)
   Genes: PTGS2 or PTGS1
   Evidence: PMID 11034610
   MetaNetX MNXR103923

49. MAR02558
   15(R)-HpEPE -> 15(S)-HpEPE  (cytosol) Closed in the default model.

50. MAR02560
   15(R)-HEPE + H2O <-> 15(R)-HpEPE + 2 H+  (cytosol)

51. MAR02559
   15(S)-HEPE + H2O -> 15(S)-HpEPE + 2 H+  (cytosol)
   Evidence: PMID 11034610
   MetaNetX MNXR103924 Closed in the default model.

52. MAR02561, EC 1.13.11.34
   15(R)-HEPE + O2 -> 5(S),6(S)-epoxy-15(R)-HEPE + H2O  (cytosol)
   Genes: ALOX5
   MetaNetX MNXR103931

53. MAR02562, EC 3.3.2.9, 3.3.2.10
   5(S),6(S)-epoxy-15(R)-HEPE + H2O -> 15-epi-lipoxin B5  (cytosol)
   Genes: EPHX2 or EPHX1
   Evidence: PMID 11034610
   MetaNetX MNXR103933

54. MAR02563, EC 3.3.2.9, 3.3.2.10
   5(S),6(S)-epoxy-15(R)-HEPE + H2O -> 15-epi-lipoxin A5  (cytosol)
   Genes: EPHX2 or EPHX1
   Evidence: PMID 11034610
   MetaNetX MNXR103934

55. MAR02565, EC 1.13.11.34
   EPA + O2 -> 5(S)-HpEPE  (nucleus)
   Genes: ALOX5
   Evidence: PMID 10617998
   MetaNetX MNXR103921

56. MAR02566, EC 1.14.99.1
   EPA + O2 -> 15(R)-HpEPE  (nucleus)
   Genes: PTGS2 or PTGS1
   Evidence: PMID 11034610
   MetaNetX MNXR103923

57. MAR02567
   15(R)-HEPE + H2O <-> 15(R)-HpEPE + 2 H+  (nucleus)

58. MAR02568, EC 1.13.11.34
   15(R)-HEPE + O2 -> 5(S),6(S)-epoxy-15(R)-HEPE + H2O  (nucleus)
   Genes: ALOX5
   Evidence: PMID 11034610
   MetaNetX MNXR103931

59. MAR02570, EC 1.14.99.1
   EPA + O2 -> 15(R)-HpEPE  (endoplasmic reticulum)
   Genes: PTGS2 or PTGS1
   Evidence: PMID 11034610
   MetaNetX MNXR103923

60. MAR02571
   15(R)-HEPE + H2O <-> 15(R)-HpEPE + 2 H+  (endoplasmic reticulum)

61. MAR02572, EC 1.13.11.34
   15(R)-HEPE + O2 -> 5(S),6(S)-epoxy-15(R)-HEPE + H2O  (endoplasmic reticulum)
   Genes: ALOX5
   Evidence: PMID 11034610
   MetaNetX MNXR103931

62. MAR02573, EC 3.3.2.9, 3.3.2.10
   5(S),6(S)-epoxy-15(R)-HEPE + H2O -> 15-epi-lipoxin A5  (endoplasmic reticulum)
   Genes: EPHX2 or EPHX1
   Evidence: PMID 11034610
   MetaNetX MNXR103934

63. MAR02574, EC 3.3.2.9, 3.3.2.10
   5(S),6(S)-epoxy-15(R)-HEPE + H2O -> 15-epi-lipoxin B5  (endoplasmic reticulum)
   Genes: EPHX2 or EPHX1
   Evidence: PMID 11034610
   MetaNetX MNXR103933

64. MAR02576, EC 1.14.99.1
   EPA + O2 -> 15(R)-HpEPE  (peroxisome)
   Genes: PTGS2 or PTGS1
   Evidence: PMID 11034610
   MetaNetX MNXR103923

65. MAR02577
   15(R)-HEPE + H2O <-> 15(R)-HpEPE + 2 H+  (peroxisome)

66. MAR02578, EC 1.13.11.34
   15(R)-HEPE + O2 -> 5(S),6(S)-epoxy-15(R)-HEPE + H2O  (peroxisome)
   Genes: ALOX5
   MetaNetX MNXR103931

67. MAR02579, EC 3.3.2.9, 3.3.2.10
   5(S),6(S)-epoxy-15(R)-HEPE + H2O -> 15-epi-lipoxin A5  (peroxisome)
   Genes: EPHX2 or EPHX1
   Evidence: PMID 11034610
   MetaNetX MNXR103934

68. MAR02580, EC 3.3.2.9, 3.3.2.10
   5(S),6(S)-epoxy-15(R)-HEPE + H2O -> 15-epi-lipoxin B5  (peroxisome)
   Genes: EPHX2 or EPHX1
   Evidence: PMID 11034610
   MetaNetX MNXR103933

69. MAR02581, EC 1.14.99.1
   EPA + H+ + NADPH + 2 O2 -> H2O + NADP+ + PGH3  (cytosol)
   Genes: PTGS2 or PTGS1 or TBCB Closed in the default model.

70. MAR02583, EC 5.3.99.3
   PGH3 -> prostaglandin E3  (cytosol)
   Genes: PTGES3 or PTGES2 or PTGES
   Evidence: PMID 12234478
   MetaNetX MNXR103930 Closed in the default model.

71. MAR02582, EC 1.14.99.1
   EPA + H+ + NADPH + 2 O2 -> H2O + NADP+ + PGH3  (nucleus)
   Genes: PTGS2 or PTGS1 or TBCB Closed in the default model.

72. MAR02584, EC 5.3.99.3
   PGH3 -> prostaglandin E3  (nucleus)
   Genes: PTGES3 or PTGES2 or PTGES
   Evidence: PMID 12234478
   MetaNetX MNXR103930 Closed in the default model.

73. MAR02586, EC 1.13.11.34
   (18R)-HEPE + O2 -> 5,6-epoxy,(18R)-HEPE + H2O  (cytosol)
   Genes: ALOX5
   MetaNetX MNXR103936

74. MAR02587
   5,12,18R-TriHEPE <-> 5,6-epoxy,(18R)-HEPE + H2O  (cytosol)
   Evidence: PMID 11034610
   MetaNetX MNXR103932

75. MAR02588, EC 1.13.11.34
   (18R)-hydroxy-(5Z,8Z,11Z,14Z,16E)-eicosapentaenoic acid + O2 <-> 5,6-epoxy,(18R)-HEPE + H2O  (cytosol)
   Genes: ALOX5
   Evidence: PMID 11034610
   MetaNetX MNXR103936